Path2Models BMID000000142326: Polyketide sugar unit biosynthesis
Organism: Natronococcus occultus SP4
2 reactions and 6 genes.
The model assigns no subsystems; reactions are grouped by the KEGG pathway of their KEGG reaction, so a group may be only a fragment of its pathway. Arrows are two-way because the pipeline did not curate directions.

reaction | equation | compartment | EC | gene rule | PMID
dTDPglucose 4,6-hydro-lyase | H2O + dTDP-4-dehydro-6-deoxy-alpha-D-glucose <-> dTDP-alpha-D-glucose | intracellular | 4.2.1.46 | NATOC_RS17015 [Natoc_3559] | -
dTTP:alpha-D-glucose-1-phosphate thymidylyltransferase | H(+) + diphosphate(3-) + dTDP-alpha-D-glucose <-> H(+) + dTTP(3-) + alpha-D-glucose 1-phosphate(2-) | intracellular | 2.7.7.24, 2.7.7.33 | NATOC_RS03285 [Natoc_0681] or aglF [Natoc_2989] or aglF [Natoc_3008] or NATOC_RS15490 [Natoc_3244] or aglF [Natoc_3285] or NATOC_RS17010 [Natoc_3558] or NATOC_RS17090 [Natoc_3574] | -